Bacillus_subtilis_subsp._subtilis_str._168_SEED_model (yw595/SEED): Thiamine metabolism
Organism: Bacillus subtilis subsp. subtilis str. 168
7 reactions and 7 genes.
The model file names no subsystems; reactions are grouped by the subsystem or pathway that their identifiers have in BiGG, VMH, KEGG or MetaCyc, so a group may be only a fragment of its pathway.

reaction | equation | compartment | EC | gene rule | PMID
rxn03909: 1-Deoxy-D-xylulose-5-phosphate pyruvate-lyase (carboxylating) | Pyruvate + H+ + Glyceraldehyde3-phosphate → CO2 + 1-deoxy-D-xylulose5-phosphate | cytosol | 2.2.1.7 | peg.2431 | -
rxn01537: Thiamin hydrolase | H2O + Thiamin ⇌ H+ + Toxopyrimidine + 4-Methyl-5--2-hydroxyethyl-thiazole | cytosol | 3.5.99.2 | peg.1166 | -
rxn02484: ATP:4-amino-5-hydroxymethyl-2-methylpyrimidine 5-phosphotransferase | ATP + Toxopyrimidine ⇌ ADP + 4-Amino-5-phosphomethyl-2-methylpyrimidine | cytosol | 2.7.1.49 | (peg.1172) or (peg.3807) | -
rxn03108: ATP:4-amino-2-methyl-5-phosphomethylpyrimidine phosphotransferase | ATP + 4-Amino-5-phosphomethyl-2-methylpyrimidine ⇌ ADP + 4-Amino-2-methyl-5-diphosphomethylpyrimidine | cytosol | 2.7.4.7 | (peg.3807) or (peg.1172) | -
rxn02305: 2-Methyl-4-amino-5-hydroxymethylpyrimidine-diphosphate:4-methyl-5- | H+ + 4-Methyl-5--2-phosphoethyl-thiazole + 4-Amino-2-methyl-5-diphosphomethylpyrimidine ⇌ PPi + Thiamine phosphate | cytosol | 2.5.1.3 | peg.3834 | -
rxn00438: ATP:thiamin-phosphate phosphotransferase | ATP + Thiamine phosphate ⇌ ADP + TPP | cytosol | 2.7.4.16 | peg.590 | -
rxn03075: ATP:4-methyl-5-(2-hydroxyethyl)-thiazole 2-phosphotransferase | ATP + 4-Methyl-5--2-hydroxyethyl-thiazole ⇌ ADP + 4-Methyl-5--2-phosphoethyl-thiazole | cytosol | 2.7.1.50 | peg.3835 | -